One subsystem of ccme_p (ZOROLOLO/Chroococcidiopsis_GEM), a genome-scale metabolic model of an organism or community that the file does not name: 4 reactions and 5 genes.

1. ATP:L-methionine S-adenosyltransferase, EC 2.5.1.6
   H2O + ATP + L-Methionine => PPi + Phosphate + H+ + S-Adenosyl-L-methionine  (cytosol)
   Genes: NZ_CP083761_1_1543 or NZ_CP083761_1_5503 or NZ_CP083761_1_591
   KEGG R00177; MetaNetX MNXR101407

2. S-Adenosyl-L-homocysteine hydrolase, EC 3.13.2.1
   H2O + S-Adenosyl-homocysteine <=> Adenosine + Homocysteine  (cytosol)
   Genes: NZ_CP083761_1_1541 or NZ_CP083761_1_3254
   KEGG R00192; MetaNetX MNXR95492

3. Se-Adenosylselenohomocysteine hydrolase, EC 3.13.2.1
   H2O + Se-Adenosylselenohomocysteine <=> Adenosine + Selenohomocysteine  (cytosol)
   Genes: NZ_CP083761_1_1541 or NZ_CP083761_1_3254
   KEGG R04936; MetaNetX MNXR109233

4. ATP:L-selenomethione S-adenosyltransferase, EC 2.5.1.6
   H2O + ATP + Selenomethionine => PPi + Phosphate + H+ + Se-Adenosylselenomethionine  (cytosol)
   Genes: NZ_CP083761_1_1543 or NZ_CP083761_1_5503 or NZ_CP083761_1_591
   KEGG R04771; MetaNetX MNXR104321

Genes: NZ_CP083761_1_1543, NZ_CP083761_1_5503, NZ_CP083761_1_591, NZ_CP083761_1_1541, NZ_CP083761_1_3254

Subsystem: L-methionine degradation I (to L-homocysteine)